One subsystem of Core_model_1_0_0_alpha (Toepfer-Lab/C3-C4_spectrum), a genome-scale metabolic model of an organism or community that the file does not name: 5 reactions.

- UTP + H+ + GLC-1-P <-> PPi + UDP_GLUCOSE in the cytoplasm. GLUC1PURIDYLTRANS-RXN:UTP--glucose-1-phosphate uridylyltransferase (EC 2.7.7.9), no gene assigned.
- FRUCTOSE-6P + UDP_GLUCOSE -> SUCROSE-6P + UDP + H+ in the cytoplasm. SUCROSE-PHOSPHATE-SYNTHASE-RXN:Sucrose-phosphate synthase (EC 2.4.1.14), no gene assigned.
- H2O + SUCROSE-6P -> Pi + Sucrose in the cytoplasm. SUCROSE-PHOSPHATASE-RXN:Sucrose-phosphatase (EC 3.1.3.24), no gene assigned.
- GLC-1-P <-> GLC-6-P in the cytoplasm. PHOSPHOGLUCMUT-RXN:|Phosphoglucomutase| (EC 5.4.2.2), no gene assigned.
- GLC-1-P <-> GLC-6-P in the plastid. PHOSPHOGLUCMUT-RXN:|Phosphoglucomutase| (EC 5.4.2.2), no gene assigned.

Subsystem: Sucrose Biosynthesis